Pathway: Novobiocin biosynthesis - Escherichia coli BL21-Gold(DE3)pLysS AG
KEGG pathway ebd00401
Organism: Escherichia coli BL21-Gold(DE3)pLysS AG (Prokaryotes > Bacteria > Enterobacteria > Escherichia)
The steps and any description are KEGG's general ones. This genome's genes are matched to them by orthology.
Class: Metabolism > Biosynthesis of other secondary metabolites

[Reactions]
L-Tyrosine <=> 3-(4-Hydroxyphenyl)pyruvate. L-Tyrosine + 2-Oxoglutarate <=> 3-(4-Hydroxyphenyl)pyruvate + L-Glutamate (R00734, EC 2.6.1.1, 2.6.1.57, 2.6.1.9). Catalysed by aspartate aminotransferase: ECBD_2667; histidinol-phosphate aminotransferase: ECBD_1638; aromatic-amino-acid transaminase: ECBD_3979.
Prephenate => 3-(4-Hydroxyphenyl)pyruvate. Prephenate + NAD+ <=> 3-(4-Hydroxyphenyl)pyruvate + CO2 + NADH + H+ (R01728, EC 1.3.1.12). Catalysed by chorismate mutase / prephenate dehydrogenase: ECBD_1086.
